Superoxide Radicals Degradation (SMP0364066)

Organism: Escherichia coli O157:H7 str. EC4115
Category: Metabolite Pathway / Metabolic
Propagated by homology from SMP0002066

Summary:
In gram-negative bacteria, cytoplasmic and periplasmic isozymes of superoxide dismutase (SOD) is their defense system against superoxide anion (O2-). In E.coli, there are several SOD isozymes which are manganese-cofactored (MnSOD), iron-cofactored (FeSOD) and copper, zinc-cofactored (CuZnSOD) in perplasm, and they can be generated by autooxidation of dihydromenaquinone in the cytoplasmic membrane. In E.coli, MnSOD and FeSOD have similar structure and kinetic, but CuZnSOD is monomeric. FeSOD is the only SOD in E.coli under anaerobic conditions. MnSOD is induced by environmental stress condition as well as aerobic growth. CuZnSOD is induced in stationary phase. SOD will catalyze the superoxide anion to form oxygen and H2O2. With increasing concentration of H2O2, catalase such as cryptic adenine deaminase is induced in E.coli to degrade H2O2 into water and oxygen.

References:
PMID 12077137, PMID 7686882, PMID 9278503, PMID 8626323, PMID 16738553, PMID 2447093, PMID 9097039, PMID 1339463, PMID 3520487, PMID 8346018